A KEGG organism pathway
Organism: Dyadobacter fermentans (Prokaryotes > Bacteria > Bacteroidota > Dyadobacter)
Projected from a reference pathway through KEGG orthologs, so not all of it need apply to this organism.

Reactions:
* Catechol => 2-Hydroxymuconate semialdehyde. Catechol + Oxygen <=> 2-Hydroxymuconate semialdehyde (R00816, EC 1.13.11.2). Catalysed by catechol 2,3-dioxygenase: Dfer_0290.
* 4-Methylcatechol => 2-Hydroxy-5-methyl-cis,cis-muconic semialdehyde. 4-Methylcatechol + Oxygen <=> 2-Hydroxy-5-methyl-cis,cis-muconic semialdehyde (R05295, EC 1.13.11.2). Catalysed by catechol 2,3-dioxygenase: Dfer_0290.
* 2,3-Dihydroxytoluene => 2-Hydroxy-6-keto-2,4-heptadienoate. 2,3-Dihydroxytoluene + Oxygen <=> 2-Hydroxy-6-keto-2,4-heptadienoate (R04089, EC 1.13.11.2). Catalysed by catechol 2,3-dioxygenase: Dfer_0290.
* epsilon-Caprolactone => 6-Hydroxyhexanoic acid. epsilon-Caprolactone + H2O <=> 6-Hydroxyhexanoic acid (R03751, EC 3.1.1.17). Catalysed by gluconolactonase: Dfer_2426, Dfer_4750, Dfer_4886.
* 3-Vinylcatechol => 2-Hydroxy-6-oxoocta-2,4,7-trienoate. 3-Vinylcatechol + Oxygen <=> 2-Hydroxy-6-oxoocta-2,4,7-trienoate (R05404, EC 1.13.11.2). Catalysed by catechol 2,3-dioxygenase: Dfer_0290.

The pathway described above: Degradation of aromatic compounds - Dyadobacter fermentans
KEGG pathway dfe01220
Class: Pathway map
